AGORA 1.03 Campylobacter upsaliensis JV21: Glycine, serine, alanine, and threonine metabolism
Organism: Campylobacter upsaliensis JV21
11 reactions and 11 genes.

1. L-2-amino-3-oxobutanoate decarboxylation (spontaneous), EC 1.1.1.381
   L-2-amino-3-oxobutanoic acid + proton -> ammonioacetone + carbon dioxide  (cytosol)

2. aspartate kinase, irreversible
   L-aspartate(1-) + ATP -> 4-Phospho-L-aspartate + ADP  (cytosol)
   Genes: 888826.3.peg.18 or 888826.3.peg.184

3. aspartate-semialdehyde dehydrogenase, EC 1.2.1.11
   L-Aspartate 4-semialdehyde + Nicotinamide adenine dinucleotide phosphate + hydrogenphosphate <-> 4-Phospho-L-aspartate + proton + Nicotinamide adenine dinucleotide phosphate - reduced  (cytosol)
   Genes: 888826.3.peg.78

4. homoserine dehydrogenase (NADH)
   L-homoserine + Nicotinamide adenine dinucleotide <-> L-Aspartate 4-semialdehyde + proton + Nicotinamide adenine dinucleotide - reduced  (cytosol)
   Genes: 888826.3.peg.1580

5. homoserine dehydrogenase (NADPH), EC 1.1.1.3
   L-homoserine + Nicotinamide adenine dinucleotide phosphate <-> L-Aspartate 4-semialdehyde + proton + Nicotinamide adenine dinucleotide phosphate - reduced  (cytosol)
   Genes: 888826.3.peg.1580

6. homoserine kinase, EC 2.7.1.39
   ATP + L-homoserine -> ADP + proton + O-phosphonato-L-homoserine(2-)  (cytosol)
   Genes: 888826.3.peg.1001 or 888826.3.peg.498

7. Threonine Synthase, EC 4.2.3.1
   Water + O-phosphonato-L-homoserine(2-) -> hydrogenphosphate + L-threonine  (cytosol)
   Genes: 888826.3.peg.99

8. 3-Phospho-D-glycerateNAD+ 2-oxidoreductase
   3-Phospho-D-glycerate + Nicotinamide adenine dinucleotide <-> 3-phosphonatooxypyruvate(3-) + proton + Nicotinamide adenine dinucleotide - reduced  (cytosol)
   Genes: 888826.3.peg.588

9. Phosphoserine Transaminase, EC 2.6.1.52
   3-phosphonatooxypyruvate(3-) + L-glutamate(1-) -> 2-Oxoglutarate + O-Phospho-L-serine  (cytosol)
   Genes: 888826.3.peg.697

10. Phosphoserine Phosphatase (L-Serine), EC 3.1.3.3
   Water + O-Phospho-L-serine -> hydrogenphosphate + L-serine  (cytosol)
   Genes: 888826.3.peg.138

11. Glycine Hydroxymethyltransferase, Reversible, EC 2.1.2.1
   L-serine + 5,6,7,8-Tetrahydrofolate <-> Glycine + Water + 5,10-Methylenetetrahydrofolate  (cytosol)
   Genes: 888826.3.peg.653